blankName (saracardoso/Metabolic_Models), a genome-scale metabolic model of Homo sapiens: subsystems with one or two reactions

Fatty acid desaturation (odd-chain)
- H+ + heptadecanoyl-CoA + NADPH + O2 => (10Z)-heptadecenoyl-CoA + 2 H2O + NADP+ in the cytosol. MAR02288 (EC 1.14.19.1), encoded by SCD or SCD5. Closed in the default model.
- H+ + heptadecanoyl-CoA + NADPH + O2 => 9-heptadecenoyl-CoA + 2 H2O + NADP+ in the cytosol. MAR02289 (EC 1.14.19.1), encoded by SCD or SCD5. Closed in the default model.

Lipoic acid metabolism
- H+ + lipoic acid + NADH <=> dihydrolipoate + NAD+ in the cytosol. MAR06397 (EC 1.8.1.4), encoded by DLD.

Beta oxidation of odd-chain fatty acids (peroxisomal)
- 10 CoA + 10 H2O + 10 NAD+ + 10 O2 + tricosanoyl-CoA => 10 acetyl-CoA + 10 H+ + 10 H2O2 + 10 NADH + propanoyl-CoA in the peroxisome. MAR03056, no gene assigned. PMID 16756494.

Urea cycle
- 2 ATP + CO2 + H2O + NH4+ => 2 ADP + carbamoyl-phosphate + 3 H+ + Pi in the mitochondria. Carbon-Dioxide:Ammonia Ligase (ADP-Forming, Carbamate-Phosphorylating) (EC 6.3.4.16), encoded by CPS1. PMID 15897806, 175068, 2893372, 3886433, 4347313, 7248316. Closed in the default model.
- 4-aminobutanal <=> 1-pyrroline + H2O in the cytosol. RE0691C, no gene assigned. PMID 10047787, 7040832.

Vitamin C metabolism
- monodehydroascorbate => dehydroascorbic acid + H+ in the cytosol. RE2898C (EC 1.1.1.188), no gene assigned. PMID 11160563.

Vitamin B2 metabolism
- FAD + H2O => AMP + 2 H+ + FMN in the extracellular. FAD Diphosphatase, encoded by ENPP1.

CoA catabolism
- H2O + CoA => Pi + dephospho-CoA in the extracellular. Lysosomal Acid Phosphorylase (CoA), no gene assigned. Closed in the default model.

Hippurate metabolism
- ATP + CoA + benzoate => AMP + PPi + Benzoyl Coenzyme A in the mitochondria. Benzoyl Coenzyme A Formation, no gene assigned. PMID 20849615, 23342949.
- glycine + Benzoyl Coenzyme A => CoA + H+ + hippurate in the mitochondria. Hippurate (Benzoylglycinate) Formation, no gene assigned. PMID 20849615, 23342949.